One subsystem of Path2Models BMID000000141071, a genome-scale metabolic model of Corynebacterium efficiens (strain DSM 44549 / YS-314 / AJ 12310 / JCM 11189 / NBRC 100395): 44 reactions and 6 genes.
The model assigns no subsystems; reactions are grouped by the KEGG pathway of their KEGG reaction, so a group may be only a fragment of its pathway. Arrows are two-way because the pipeline did not curate directions.

- CoA + acetyl-[acyl-carrier protein] <=> acetyl-CoA(4-) + holo-[acyl-carrier protein] in the intracellular. acetyl-CoA:[acyl-carrier-protein] S-acetyltransferase (EC 2.3.1.179, 2.3.1.180, 2.3.1.38, 2.3.1.41, 2.3.1.85, 2.3.1.86), encoded by CE0913 or CE2392. KEGG R01624.
- acetyl-[acyl-carrier protein] + carboxyacetyl-[acyl-carrier protein] <=> acetoacetyl-[acyl-carrier protein] + CO(2) + holo-[acyl-carrier protein] in the intracellular. Acyl-[acyl-carrier-protein]:malonyl-[acyl-carrier-protein] C-acyltransferase (decarboxylating) (EC 2.3.1.179, 2.3.1.180, 2.3.1.41, 2.3.1.85, 2.3.1.86), encoded by CE0913 or CE2392. KEGG R04355.
- CO(2) + 3-Oxohexanoyl-[acp] + holo-[acyl-carrier protein] <=> carboxyacetyl-[acyl-carrier protein] + Butyryl-[acp] in the intracellular. butyryl-[acyl-carrier protein]:malonyl-[acyl-carrier-protein] C-acyltransferase (decarboxylating) (EC 2.3.1.179, 2.3.1.180, 2.3.1.41, 2.3.1.85, 2.3.1.86), encoded by CE0913 or CE2392. KEGG R04952.
- H(+) + NADH(2-) + But-2-enoyl-[acyl-carrier protein] <=> Butyryl-[acp] + NAD(+) in the intracellular. Butyryl-[acyl-carrier protein]:malonyl-CoA C-acyltransferase(decarboxylating, oxoacyl- and enoyl-reducing) (EC 1.3.1.9, 2.3.1.86), encoded by CE0913 or CE2392. KEGG R04429.
- H(+) + But-2-enoyl-[acyl-carrier protein] + NADPH <=> Butyryl-[acp] + NADP(+) in the intracellular. Butyryl-[acyl-carrier protein]:malonyl-CoA C-acyltransferase(decarboxylating, oxoacyl- and enoyl-reducing and thioester-hydrolysing) (EC 1.3.1.10), encoded by CE0913 or CE2392. KEGG R04430.
- H(+) + acetoacetyl-[acyl-carrier protein] + NADPH <=> NADP(+) + (3R)-3-Hydroxybutanoyl-[acyl-carrier protein] in the intracellular. (3R)-3-Hydroxybutanoyl-[acyl-carrier protein]:NADP+ oxidoreductase (EC 1.1.1.100, 2.3.1.85, 2.3.1.86), encoded by CE0913 or CE2392. KEGG R04533.
- H2O + But-2-enoyl-[acyl-carrier protein] <=> (3R)-3-Hydroxybutanoyl-[acyl-carrier protein] in the intracellular. (3R)-3-Hydroxybutanoyl-[acyl-carrier-protein] hydro-lyase (EC 4.2.1.58, 4.2.1.59), encoded by CE0913 or CE2392. KEGG R04428.
- H(+) + 3-Oxohexanoyl-[acp] + NADPH <=> (R)-3-Hydroxyhexanoyl-[acp] + NADP(+) in the intracellular. (3R)-3-Hydroxyhexanoyl-[acyl-carrier-protein]:NADP+ oxidoreductase (EC 1.1.1.100, 2.3.1.85, 2.3.1.86), encoded by CE0913 or CE2392. KEGG R04953.
- H2O + trans-Hex-2-enoyl-[acp] <=> (R)-3-Hydroxyhexanoyl-[acp] in the intracellular. (3R)-3-Hydroxybutanoyl-[acyl-carrier-protein] hydro-lyase (EC 2.3.1.85, 2.3.1.86, 4.2.1.58, 4.2.1.59), encoded by CE0913 or CE2392. KEGG R04954.
- H(+) + 3-Oxooctanoyl-[acp] + NADPH <=> (3R)-3-Hydroxyoctanoyl-[acyl-carrier protein] + NADP(+) in the intracellular. (3R)-3-Hydroxyoctanoyl-[acyl-carrier-protein]:NADP+ oxidoreductase (EC 1.1.1.100, 2.3.1.85, 2.3.1.86), encoded by CE0913 or CE2392. KEGG R04536.
- H2O + trans-Oct-2-enoyl-[acp] <=> (3R)-3-Hydroxyoctanoyl-[acyl-carrier protein] in the intracellular. (3R)-3-Hydroxybutanoyl-[acyl-carrier-protein] hydro-lyase (EC 2.3.1.85, 2.3.1.86, 4.2.1.58, 4.2.1.59, 4.2.1.61), encoded by CE0913 or CE2392. KEGG R04537.
- H(+) + 3-Oxodecanoyl-[acp] + NADPH <=> (3R)-3-Hydroxydecanoyl-[acyl-carrier protein] + NADP(+) in the intracellular. (3R)-3-Hydroxydecanoyl-[acyl-carrier-protein]:NADP+ oxidoreductase (EC 1.1.1.100, 2.3.1.85, 2.3.1.86), encoded by CE0913 or CE2392. KEGG R04534.
- H2O + trans-Dec-2-enoyl-[acp] <=> (3R)-3-Hydroxydecanoyl-[acyl-carrier protein] in the intracellular. (3R)-3-Hydroxybutanoyl-[acyl-carrier-protein] hydro-lyase (EC 2.3.1.85, 2.3.1.86, 4.2.1.58, 4.2.1.59, 4.2.1.60, 4.2.1.61), encoded by CE0913 or CE2392. KEGG R04535.
- H(+) + 3-Oxotetradecanoyl-[acp] + NADPH <=> (3R)-3-Hydroxytetradecanoyl-[acyl-carrier protein] + NADP(+) in the intracellular. (3R)-3-Hydroxytetradecanoyl-[acyl-carrier-protein]:NADP+ oxidoreductase (EC 1.1.1.100, 2.3.1.85, 2.3.1.86), encoded by CE0913 or CE2392. KEGG R04566.
- H2O + trans-Tetradec-2-enoyl-[acp] <=> (3R)-3-Hydroxytetradecanoyl-[acyl-carrier protein] in the intracellular. (3R)-3-Hydroxypalmitoyl-[acyl-carrier-protein] hydro-lyase (EC 2.3.1.85, 2.3.1.86, 4.2.1.59, 4.2.1.61), encoded by CE0913 or CE2392. KEGG R04568.
- H(+) + 3-oxopalmitoyl-[acyl-carrier protein] + NADPH <=> (3R)-3-Hydroxypalmitoyl-[acyl-carrier protein] + NADP(+) in the intracellular. (3R)-3-Hydroxypalmitoyl-[acyl-carrier-protein]:NADP+ oxidoreductase (EC 1.1.1.100, 2.3.1.85, 2.3.1.86), encoded by CE0913 or CE2392. KEGG R04543.
- H2O + trans-Hexadec-2-enoyl-[acp] <=> (3R)-3-Hydroxypalmitoyl-[acyl-carrier protein] in the intracellular. (3R)-3-Hydroxypalmitoyl-[acyl-carrier-protein] hydro-lyase (EC 2.3.1.85, 2.3.1.86, 4.2.1.59, 4.2.1.61), encoded by CE0913 or CE2392. KEGG R04544.
- H(+) + 3-Oxododecanoyl-[acp] + NADPH <=> (R)-3-Hydroxydodecanoyl-[acp] + NADP(+) in the intracellular. (3R)-3-Hydroxydodecanoyl-[acyl-carrier-protein]:NADP+ oxidoreductase (EC 1.1.1.100, 2.3.1.85, 2.3.1.86), encoded by CE0913 or CE2392. KEGG R04964.
- H2O + trans-Dodec-2-enoyl-[acp] <=> (R)-3-Hydroxydodecanoyl-[acp] in the intracellular. (3R)-3-Hydroxybutanoyl-[acyl-carrier-protein] hydro-lyase (EC 2.3.1.85, 2.3.1.86, 4.2.1.58, 4.2.1.59, 4.2.1.60, 4.2.1.61), encoded by CE0913 or CE2392. KEGG R04965.
- H(+) + 3-Oxostearoyl-[acp] + NADPH <=> 3-Hydroxyoctadecanoyl-[acp] + NADP(+) in the intracellular. R07763 (EC 1.1.1.100), encoded by CE0913 or CE2392. KEGG R07763.
- H2O + (2E)-Octadecenoyl-[acp] <=> 3-Hydroxyoctadecanoyl-[acp] in the intracellular. R07764 (EC 4.2.1.134), encoded by CE0913 or CE2392. KEGG R07764.
- H(+) + trans-Hexadec-2-enoyl-[acp] + NADPH <=> NADP(+) + palmitoyl-[acyl-carrier protein] in the intracellular. Hexadecanoyl-[acyl-carrier protein:malonyl-CoA C-acyltransferase(decarboxylating, oxoacyl- and enoyl-reducing and thioester-hydrolysing) (EC 1.3.1.10, 2.3.1.85), encoded by CE0913 or CE2392. KEGG R04970.
- H(+) + NADH(2-) + trans-Hexadec-2-enoyl-[acp] <=> NAD(+) + palmitoyl-[acyl-carrier protein] in the intracellular. Hexadecanoyl-[acyl-carrier protein]:malonyl-CoA C-acyltransferase(decarboxylating, oxoacyl- and enoyl-reducing) (EC 1.3.1.9, 2.3.1.86), encoded by CE0913 or CE2392. KEGG R04969.
- CO(2) + 3-Oxostearoyl-[acp] + holo-[acyl-carrier protein] <=> carboxyacetyl-[acyl-carrier protein] + palmitoyl-[acyl-carrier protein] in the intracellular. R07762 (EC 2.3.1.179, 2.3.1.199, 2.3.1.41), encoded by CE0913 or CE2392. KEGG R07762.
- H2O + palmitoyl-[acyl-carrier protein] <=> H(+) + palmitate + holo-[acyl-carrier protein] in the intracellular. Oleoyl-[acyl-carrier protein] hydrolase (EC 2.3.1.85, 3.1.2.14), encoded by CE0913 or CE2392. KEGG R01706.
- CO(2) + 3-Oxooctanoyl-[acp] + holo-[acyl-carrier protein] <=> carboxyacetyl-[acyl-carrier protein] + Hexanoyl-[acp] in the intracellular. hexanoyl-[acyl-carrier protein]:malonyl-[acyl-carrier-protein] C-acyltransferase (decarboxylating) (EC 2.3.1.179, 2.3.1.180, 2.3.1.41, 2.3.1.85, 2.3.1.86), encoded by CE0913 or CE2392. KEGG R04957.
- H(+) + NADH(2-) + trans-Hex-2-enoyl-[acp] <=> Hexanoyl-[acp] + NAD(+) in the intracellular. Hexanoyl-[acyl-carrier protein]:malonyl-CoA C-acyltransferase(decarboxylating, oxoacyl- and enoyl-reducing) (EC 1.3.1.9, 2.3.1.86), encoded by CE0913 or CE2392. KEGG R04955.
- H(+) + trans-Hex-2-enoyl-[acp] + NADPH <=> Hexanoyl-[acp] + NADP(+) in the intracellular. Hexanoyl-[acyl-carrier protein]:oxoacyl- and enoyl-reducing and thioester-hydrolysing) (EC 1.3.1.10, 2.3.1.85), encoded by CE0913 or CE2392. KEGG R04956.
- H(+) + trans-Tetradec-2-enoyl-[acp] + NADPH <=> NADP(+) + myristoyl-[acyl-carrier protein] in the intracellular. Tetradecanoyl-[acyl-carrier protein]:malonyl-CoA C-acyltransferase(decarboxylating, oxoacyl- and enoyl-reducing and thioester-hydrolysing) (EC 1.3.1.10, 2.3.1.85), encoded by CE0913 or CE2392. KEGG R04967.
- CO(2) + 3-oxopalmitoyl-[acyl-carrier protein] + holo-[acyl-carrier protein] <=> carboxyacetyl-[acyl-carrier protein] + myristoyl-[acyl-carrier protein] in the intracellular. Tetradecanoyl-[acyl-carrier protein]:malonyl-[acyl-carrier-protein] C-acyltransferase (decarboxylating) (EC 2.3.1.179, 2.3.1.180, 2.3.1.41, 2.3.1.85, 2.3.1.86), encoded by CE0913 or CE2392. KEGG R04968.
- CO(2) + 3-Oxodecanoyl-[acp] + holo-[acyl-carrier protein] <=> carboxyacetyl-[acyl-carrier protein] + octanoyl-[acyl-carrier protein] in the intracellular. Octanoyl-[acyl-carrier protein]:malonyl-[acyl-carrier-protein] C-acyltransferase (decarboxylating) (EC 2.3.1.179, 2.3.1.180, 2.3.1.41, 2.3.1.85, 2.3.1.86), encoded by CE0913 or CE2392. KEGG R04960.
- CO(2) + 3-Oxododecanoyl-[acp] + holo-[acyl-carrier protein] <=> decanoyl-[acyl-carrier protein] + carboxyacetyl-[acyl-carrier protein] in the intracellular. Decanoyl-[acyl-carrier protein]:malonyl-[acyl-carrier-protein] C-acyltransferase (decarboxylating) (EC 2.3.1.179, 2.3.1.180, 2.3.1.41, 2.3.1.85, 2.3.1.86), encoded by CE0913 or CE2392. KEGG R04963.
- H(+) + NADH(2-) + trans-Dec-2-enoyl-[acp] <=> decanoyl-[acyl-carrier protein] + NAD(+) in the intracellular. Decanoyl-[acyl-carrier protein]:malonyl-CoA C-acyltransferase(decarboxylating, oxoacyl- and enoyl-reducing) (EC 1.3.1.9, 2.3.1.86), encoded by CE0913 or CE2392. KEGG R04961.
- H(+) + trans-Dec-2-enoyl-[acp] + NADPH <=> decanoyl-[acyl-carrier protein] + NADP(+) in the intracellular. Decanoyl-[acyl-carrier protein]:malonyl-CoA C-acyltransferase(decarboxylating, oxoacyl- and enoyl-reducing and thioester-hydrolysing) (EC 1.3.1.10, 2.3.1.85), encoded by CE0913 or CE2392. KEGG R04962.
- H(+) + trans-Dodec-2-enoyl-[acp] + NADPH <=> NADP(+) + a dodecanoyl-[acp] in the intracellular. Dodecanoyl-[acyl-carrier protein]: malonyl-CoA C-acyltransferase(decarboxylating, oxoacyl- and enoyl-reducing and thioester-hydrolysing) (EC 1.3.1.10, 2.3.1.85), encoded by CE0913 or CE2392. KEGG R04725.
- CO(2) + 3-Oxotetradecanoyl-[acp] + holo-[acyl-carrier protein] <=> carboxyacetyl-[acyl-carrier protein] + a dodecanoyl-[acp] in the intracellular. dodecanoyl-[acyl-carrier-protein]:malonyl-[acyl-carrier-protein] C-acyltransferase (decarboxylating) (EC 2.3.1.179, 2.3.1.180, 2.3.1.41, 2.3.1.85, 2.3.1.86), encoded by CE0913 or CE2392. KEGG R04726.
- H(+) + NADH(2-) + trans-Dodec-2-enoyl-[acp] <=> a dodecanoyl-[acp] + NAD(+) in the intracellular. Dodecanoyl-[acyl-carrier protein]:malonyl-CoA C-acyltransferase(decarboxylating, oxoacyl- and enoyl-reducing) (EC 1.3.1.9, 2.3.1.86), encoded by CE0913 or CE2392. KEGG R04724.
- H(+) + NADH(2-) + trans-Oct-2-enoyl-[acp] <=> NAD(+) + octanoyl-[acyl-carrier protein] in the intracellular. Octanoyl-[acyl-carrier protein]:malonyl-CoA C-acyltransferase(decarboxylating, oxoacyl- and enoyl-reducing) (EC 1.3.1.9, 2.3.1.86), encoded by CE0913 or CE2392. KEGG R04958.
- H(+) + NADH(2-) + trans-Tetradec-2-enoyl-[acp] <=> myristoyl-[acyl-carrier protein] + NAD(+) in the intracellular. Tetradecanoyl-[acyl-carrier protein]:malonyl-CoA C-acyltransferase(decarboxylating, oxoacyl- and enoyl-reducing) (EC 1.3.1.9, 2.3.1.86), encoded by CE0913 or CE2392. KEGG R04966.
- H(+) + NADH(2-) + (2E)-Octadecenoyl-[acp] <=> Octadecanoyl-[acyl-carrier protein] + NAD(+) in the intracellular. R07765 (EC 1.3.1.93), encoded by CE0913 or CE2392. KEGG R07765.
- stearate + holo-[acyl-carrier protein] <=> Octadecanoyl-[acyl-carrier protein] + H2O in the intracellular. R08163 (EC 3.1.2.14), encoded by CE0913 or CE2392. KEGG R08163.
- H(+) + trans-Oct-2-enoyl-[acp] + NADPH <=> NADP(+) + octanoyl-[acyl-carrier protein] in the intracellular. Octanoyl-[acyl-carrier protein]:malonyl-CoA C-acyltransferase(decarboxylating, oxoacyl- and enoyl-reducing and thioester-hydrolysing) (EC 1.3.1.10, 2.3.1.85), encoded by CE0913 or CE2392. KEGG R04959.
- diphosphate(3-) + AMP + palmitoyl-CoA <=> palmitate + CoA + ATP in the intracellular. Palmitate:CoA ligase (AMP-forming) (EC 6.2.1.12, 6.2.1.3), encoded by CE0421 or CE2195. KEGG R01280.
- H(+) + malonyl-CoA(5-) + ADP + phosphate <=> acetyl-CoA(4-) + ATP + bicarbonate in the intracellular. Acetyl-CoA:carbon-dioxide ligase (ADP-forming) (EC 6.4.1.2), encoded by CE0907 or CE0719. KEGG R00742.

Genes: CE0913, CE2392, CE0421, CE2195, CE0907, CE0719

Subsystem: Fatty acid biosynthesis